# Sulfur cycle - Acetobacter pasteurianus IFO 3283-22
KEGG pathway apq01320
Organism: Acetobacter pasteurianus IFO 3283-22 (Prokaryotes > Bacteria > Alphaproteobacteria > Acetobacter)
Derived from the reference map by orthology, which does not show that the pathway is active here.
Class: Pathway map

Sulfur is one of the six most common chemical elements CHNOPS that constitute living organisms. This map shows a biogeochemical cycle of sulfur compounds and how different microorganisms are responsible for chemical transformations under different environments including atmospheric, hydrospheric and lithospheric environments. Details of chemical reactions and responsible enzymes are shown in map00920 for Sulfur metabolism. Here chemical transformations are represented by KEGG modules, including sulfur reduction from elemental sulfur to hydrogen sulfide by sulfur-reducing bacteria and archaea, sulfide oxidation from hydrogen sulfide to elemental sulfur by sulfur-oxidizing phototrophs, sulfur oxidataion from thiosulfate to sulfate by sulfur-oxidizing chemotrophs, dissimilatory sulfate reduction by sulfate-reducing bacteria and archaea, and assimilatory sulfate reduction by both prokaryotes and eukaryotes excluding animals.

## Assimilatory sulfate reduction, sulfate => H2S (module M00176, complete in this genome)
1) Sulfate => Adenylyl sulfate. ATP + Sulfate <=> Diphosphate + Adenylyl sulfate (R00529, EC 2.7.7.4). Catalysed by bifunctional enzyme CysN/CysC: APA22_11630; sulfate adenylyltransferase subunit 2: APA22_11620.
2) Adenylyl sulfate => 3'-Phosphoadenylyl sulfate. ATP + Adenylyl sulfate <=> ADP + 3'-Phosphoadenylyl sulfate (R00509, EC 2.7.1.25). Catalysed by bifunctional enzyme CysN/CysC: APA22_11630.
3) 3'-Phosphoadenylyl sulfate => Sulfite. Thioredoxin + 3'-Phosphoadenylyl sulfate <=> Thioredoxin disulfide + Sulfite + Adenosine 3',5'-bisphosphate (R02021, EC 1.8.4.8). Catalysed by phosphoadenosine phosphosulfate reductase: APA22_11610.
4) Sulfite => Hydrogen sulfide. Hydrogen sulfide + 3 NADP+ + 3 H2O <=> Sulfite + 3 NADPH + 3 H+ (R00858, EC 1.8.1.2). Catalysed by sulfite reductase (NADPH) flavoprotein alpha-component: APA22_42070; sulfite reductase (NADPH) hemoprotein beta-component: APA22_11650.

## Further reactions
- Hydrogen sulfide => L-Cysteine. O-Acetyl-L-serine + Hydrogen sulfide <=> L-Cysteine + Acetate (R00897, EC 2.5.1.47). Catalysed by cysteine synthase: APA22_07480, APA22_22700.

## Modules complete in this genome
- Cysteine biosynthesis, serine => cysteine (M00021)
- Assimilatory sulfate reduction, sulfate => H2S (M00176)
